AGORA2 Actinobacillus pleuropneumoniae serovar 7 str AP76: Nucleotide sugar metabolism
Organism: Actinobacillus pleuropneumoniae serovar 7 str AP76
7 reactions and 13 genes.

1. GTP:alpha-D-glucose-1-phosphate guanylyltransferase
   D-Glucose 1-phosphate + GTP + H+ → GDP-glucose + Diphosphate  (cytosol)
   Genes: APP7_RS00450 or WP_005618701.1

2. CDP-3,6-dideoxy-D-glucose 2-epimerase
   CDP-3,6-dideoxy-D-glucose ⇌ CDP-3,6-dideoxy-D-mannose  (cytosol)
   Genes: APP7_RS08380 or WP_005618031.1

3. ADP:glucose-1-phosphate adenylyltransferase
   ADP + D-Glucose 1-phosphate + H+ ⇌ ADP alpha-D-glucoside(2-) + phosphate  (cytosol)
   Genes: WP_005618309.1

4. Glucose-1-Phosphate Thymidylyltransferase, EC 2.7.7.24
   dTTP + D-Glucose 1-phosphate + H+ → dTDP-glucose(2-) + Diphosphate  (cytosol)
   Genes: APP7_RS07590 or WP_005605351.1

5. DTDPglucose 4, 6-Dehydratase, EC 4.2.1.46
   dTDP-glucose(2-) → dTDP-4-dehydro-6-deoxy-alpha-D-glucose(2-) + H2O  (cytosol)
   Genes: APP7_RS07585 or WP_005617950.1

6. ADP:D-ribose-5-phosphate adenylyltransferase
   ADP + H+ + alpha-D-Ribose 5-phosphate ⇌ ADPribose + phosphate  (cytosol)
   Genes: APP7_RS08520 or WP_005602292.1

7. ATP:D-ribose-5-phosphate 1-phosphotransferase
   ATP + alpha-D-Ribose 5-phosphate ⇌ ADP + H+ + D-Ribose 1,5-bisphosphate  (cytosol)
   Genes: DRF63_RS03370 or APP7_RS03395